Blochmannia floridanus (ModelSEED/ProjectNotebooks), a genome-scale metabolic model of an organism or community that the file does not name: subsystems with one or two reactions
The model file names no subsystems; reactions are grouped by the subsystem or pathway that their identifiers have in BiGG, VMH, KEGG or MetaCyc, so a group may be only a fragment of its pathway.

- Geranylgeranyl diphosphate + Isopentenyldiphosphate -> PPi + pendp in the cytosol. GGTT (EC 2.5.1.81), encoded by GAP.
Subsystem: ophiobolin F biosynthesis

- ATP + H+ + Lipoate <-> PPi + Lipoyl-AMP in the cytosol. ATP:lipoate adenylyltransferase (EC 2.7.7.63), encoded by peg_338.
Subsystem: Lipoic acid metabolism

- 2 H+ + Carbamate <-> CO2 + NH3 in the cytosol. carbamate hydro-lyase (EC 3.5.1.110, 4.2.1.104), spontaneous (no gene).
Subsystem: Nitrogen metabolism

- L-Alanine <-> D-Alanine in the cytosol. L-Alanine racemase (EC 5.1.1.1), encoded by GAP.
- ATP + 2 D-Alanine -> ADP + H+ + Ala-Ala + Phosphate in the cytosol. D-AlanineD-Alanine ligase (ADP-forming) (EC 6.3.2.4), encoded by peg_447.
Subsystem: D-Alanine metabolism

- Glycerol-3-phosphate + NADP <-> Glycerone-phosphate + H+ + NADPH in the cytosol. sn-Glycerol-3-phosphate:NADP+ 2-oxidoreductase (EC 1.1.1.94), encoded by peg_563.
- Glycerol-3-phosphate + NAD <-> Glycerone-phosphate + H+ + NADH in the cytosol. sn-Glycerol-3-phosphate:NAD+ 2-oxidoreductase (EC 1.1.1.8, 1.1.1.94), encoded by peg_563.
Subsystem: Glycerophospholipid metabolism

- ATP + Glycerol <-> ADP + Glycerol-3-phosphate in the cytosol. ATP:glycerol 3-phosphotransferase (EC 2.7.1.30), encoded by GAP.
Subsystem: Glycerolipid metabolism

- 2-Oxo-6-aminocaproate -> delta1-Piperideine-2-carboxylate + H+ + H2O in the cytosol. 6-Amino-2-oxohexanoate cyclation, spontaneous (no gene).
Subsystem: Lysine degradation

- D-glucose-6-phosphate + NADP <-> H+ + NADPH + 6-phospho-D-glucono-1-5-lactone in the cytosol. D-Glucose-6-phosphate:NADP+ 1-oxoreductase (EC 1.1.1.363, 1.1.1.49), encoded by peg_425.
Subsystem: pentose phosphate pathway (oxidative branch) I

- trdrd + 3-phosphoadenylylsulfate -> trdox + Sulfite + Adenosine 3-5-bisphosphate in the cytosol. adenosine 3',5'-bisphosphate,sulfite:oxidized-thioredoxin oxidoreductase (EC 1.8.4.8), encoded by peg_153.
- Sulfite + 4 H+ + 3 NADPH -> 3 NADP + 3 H2O + H2S in the cytosol. hydrogen-sulfide:NADP+ oxidoreductase (EC 1.8.1.2, 1.8.2.2), encoded by peg_151 and peg_152.
Subsystem: Sulfur metabolism

- L-Malate + FAD <-> FADH2 + Oxaloacetate in the cytosol. (S)-Malate:(acceptor) oxidoreductase (EC 1.1.5.4), encoded by peg_499.
- (R)-S-Lactoylglutathione + H2O -> H+ + D-Lactate + GSH in the cytosol. S-(2-Hydroxyacyl)glutathione hydrolase (EC 3.1.2.6), encoded by peg_209.
Subsystem: Pyruvate metabolism

- PPi + Biotinyl-5-AMP -> ATP + BIOT + H+ in the cytosol. Biotin:CoA ligase (AMP-forming) (EC 6.2.1.11, 6.3.4.10, 6.3.4.11), encoded by peg_175.
Subsystem: Biotin metabolism

- Pyruvate + L-Aspartate4-semialdehyde -> H+ + Dihydrodipicolinate + 2 H2O in the cytosol. L-Aspartate-4-semialdehyde hydro-lyase (adding pyruvate and (EC 4.2.1.52), encoded by peg_488.
Subsystem: L-lysine biosynthesis I

- D-fructose-1-phosphate <-> Glycerone-phosphate + D-Glyceraldehyde in the cytosol. D-Fructose 1-phosphate D-glyceraldehyde-3-phosphate-lyase (EC 4.1.2.13), encoded by peg_240.
- D-mannose-6-phosphate <-> D-Mannose1-phosphate in the cytosol. D-Mannose 6-phosphate 1,6-phosphomutase (EC 5.4.2.8), encoded by peg_95.
Subsystem: Fructose and mannose metabolism

- ATP + D-fructose-6-phosphate <-> ADP + D-fructose-1,6-bisphosphate in the cytosol. ATP:D-fructose-6-phosphate 1-phosphotransferase (EC 2.7.1.11), encoded by peg_561.
- D-fructose-1,6-bisphosphate <-> Glycerone-phosphate + Glyceraldehyde3-phosphate in the cytosol. D-Fructose-1,6-bisphosphate D-glyceraldehyde-3-phosphate-lyase (EC 4.1.2.13), encoded by peg_240.
Subsystem: Methane metabolism

- D-fructose-6-phosphate + Glyceraldehyde3-phosphate <-> D-Xylulose5-phosphate + D-Erythrose4-phosphate in the cytosol. D-Fructose 6-phosphate:D-glyceraldehyde-3-phosphate glycolaldehyde (EC 2.2.1.1), encoded by peg_486.
- Sedoheptulose 1,7-bisphosphate <-> Glycerone-phosphate + D-Erythrose4-phosphate in the cytosol. Sedoheptulose 1,7-bisphosphate D-glyceraldehyde-3-phosphate-lyase (EC 4.1.2.-, 4.1.2.13), encoded by peg_240.
Subsystem: Carbon fixation in photosynthetic organisms

- 2-Aminoadipate 6-semialdehyde -> H+ + delta1-Piperideine-6-L-carboxylate + H2O in the cytosol. 2-Aminoadipate 6-semialdehyde (EC 1.4.1.18), spontaneous (no gene).
Subsystem: Tropane, piperidine and pyridine alkaloid biosynthesis

- Glucose-1-phosphate + UTP <-> UDP-glucose + PPi in the cytosol. UTP:alpha-D-glucose-1-phosphate uridylyltransferase (EC 2.7.7.9), encoded by GAP.
Subsystem: Pentose and glucuronate interconversions

- Isopentenyldiphosphate + Farnesyldiphosphate -> PPi + trans,trans,cis-Geranylgeranyl diphosphate in the cytosol. Farnesyl diphosphate:Isopentenyl diphosphate farnesyl transferase (EC 2.5.1.-), encoded by peg_261.
Subsystem: rubber biosynthesis

- Ubiquinone-8 + Succinate <-> Ubiquinol-8 + Fumarate in the cytosol. succinate dehydrogenase (irreversible) (EC 1.3.5.1, 1.3.99.1), encoded by peg_310 and peg_311 and peg_309 and peg_308.
Subsystem: aerobic respiration I (cytochrome c)

- 2 O2- -> O2 + H2O2 in the cytosol. Superoxide:superoxide oxidoreductase (EC 1.15.1.1), encoded by peg_22.
Subsystem: superoxide radicals degradation

- H+ + Pyruvate + Glyceraldehyde3-phosphate -> 1-deoxy-D-xylulose5-phosphate + CO2 in the cytosol. 1-Deoxy-D-xylulose-5-phosphate pyruvate-lyase (carboxylating) (EC 2.2.1.7), encoded by peg_223.
Subsystem: Thiamine metabolism

- H2O + GSH <-> L-Glutamate + Cys-Gly in the cytosol. glutathione hydralase (periplasmic) (EC 2.3.2.2, 3.4.19.13), encoded by GAP.
- H2O + Cys-Gly <-> Glycine + L-Cysteine in the cytosol. membrane alanyl aminopeptidase (EC 3.4.11.1, 3.4.11.2, 3.4.11.23), encoded by peg_255 or peg_35.
Subsystem: Glutathione metabolism

- strcoa + Glycerol-3-phosphate -> 1-octadecanoyl-sn-glycerol 3-phosphate + CoA in the cytosol. stearoyl-glycerol-3-phosphate O-acyltransferase (EC 2.3.1.15), encoded by peg_387 and peg_57.
Subsystem: superpathway of phospholipid biosynthesis I (bacteria)

- D-Arabinose5-phosphate <-> D-Ribulose5-phosphate in the cytosol. D-Arabinose-5-phosphate ketol-isomerase (EC 5.3.1.13), encoded by GAP.
Subsystem: superpathway of (Kdo)2-lipid A biosynthesis

- GTP + H2O -> H+ + Formate + 7,8-Dihydroneopterin 3'-triphosphate in the cytosol. GTP 7,8-8,9-dihydrolase (EC 3.5.4.16), encoded by peg_445.
Subsystem: superpathway of chorismate metabolism

- FAD + Succinate <-> FADH2 + Fumarate in the cytosol. Succinate:(acceptor) oxidoreductase (EC 1.3.99.1), encoded by peg_310 and peg_311 and peg_309 and peg_308.
Subsystem: Carbon fixation pathways in prokaryotes

- 4MOP + NAD + CoA <-> CO2 + NADH + Isovaleryl-CoA in the cytosol. 4-Methyl-2-oxopentanoate:NAD+ oxidoreductase (EC 1.2.1.25), encoded by GAP.
Subsystem: L-leucine degradation I

- ATP + Nicotinamide ribonucleotide <-> PPi + NAD in the cytosol. ATP:nicotinamide-nucleotide adenylyltransferase (EC 2.7.7.1, 2.7.7.18), encoded by GAP.
- ATP + NAD <-> ADP + NADP in the cytosol. ATP:NAD+ 2'-phosphotransferase (EC 2.7.1.23), encoded by peg_515.
Subsystem: Nicotinate and nicotinamide metabolism

- L-Phenylalanine + 2-Oxoglutarate <-> Phenylpyruvate + L-Glutamate in the cytosol. L-Phenylalanine:2-oxoglutarate aminotransferase (EC 2.6.1.1, 2.6.1.5, 2.6.1.57), encoded by peg_437.
Subsystem: Phenylalanine metabolism

- ATP + Sedoheptulose7-phosphate <-> ADP + Sedoheptulose 1,7-bisphosphate in the cytosol. ATP:Sedoheptulose 7-phosphate 1-phosphotransferase (EC 2.7.1.11), encoded by peg_561.
Subsystem: sedoheptulose bisphosphate bypass

- ATP + D-Tagatose 6-phosphate <-> D-Tagatose 1,6-biphosphate + ADP in the cytosol. ATP:D-tagatose-6-phosphate 1-phosphotransferase (EC 2.7.1.11, 2.7.1.144, 2.7.1.56), encoded by peg_561.
Subsystem: Galactose metabolism

- ADP [cytosol] + 4 H+ [extracellular space] + Phosphate [cytosol] <-> ATP [cytosol] + 3 H+ [cytosol] + H2O [cytosol]. ATP synthase (four protons for one ATP) (EC 3.6.3.14, 7.1.2.2), encoded by peg_5 and peg_4 and peg_7 and peg_6 and peg_9 and peg_8 and peg_3 and peg_2.
Subsystem: ATP biosynthesis

- PPi + H2O -> 2 H+ + 2 Phosphate in the cytosol. Pyrophosphate phosphohydrolase (EC 3.6.1.1), encoded by peg_86.
Subsystem: (aminomethyl)phosphonate degradation

- L-2-Amino-acetoacetate + H+ -> Aminoacetone + CO2 in the cytosol. L-2-amino-3-oxobutanoate decarboxylation (spontaneous), spontaneous (no gene).
Subsystem: aminopropanol phosphate biosynthesis II

- ADP-L-glycero-D-manno-heptose + kdo2-lipid a <-> ADP + heptosyl-kdo2-lipidA in the cytosol. heptosyltransferase I (LPS core synthesis) (EC 2.4.-.-), encoded by peg_568.
- ADP-L-glycero-D-manno-heptose + heptosyl-kdo2-lipidA <-> ADP + heptosyl-heptosyl-kdo2-lipidA in the cytosol. heptosyltransferase II (LPS core synthesis) (EC 2.-.-.-), encoded by peg_567.
Subsystem: Lipid A-core biosynthesis (E. coli K-12)

- Ubiquinone-8 + L-Malate <-> Ubiquinol-8 + Oxaloacetate in the cytosol. Malate dehydrogenase (ubiquinone 8 as acceptor) (EC 1.1.5.4, 1.1.99.16), encoded by peg_499.
Subsystem: TCA cycle VII (acetate-producers)

- 3MOP + NAD + CoA <-> 2-Methylbutyryl-CoA + CO2 + NADH in the cytosol. (S)-3-methyl-2-oxopentanoate:NAD+ 2-oxidoreductase (EC 1.2.1.-, 1.2.1.25), encoded by GAP.
Subsystem: L-isoleucine degradation I